Reactions with no subsystem in an organism or community that the file does not name
Subsystem of Model Exported from COBRA Toolbox (jensenlab/BacterAI), a genome-scale metabolic model of an organism or community that the file does not name. It holds 35 reactions and 44 genes.

- H+ + L-Malate | (S)-Malate => CO2 + L-Lactate in the cytosol. R11074 (EC 4.1.1.101), encoded by DK181_RS07430.
- Oxygen + L-Lactate => Pyruvate + Hydrogen peroxide in the cytosol. R11996 (EC 1.1.3.2), encoded by DK181_RS01785.
- ATP + D-Fructose => ADP + H+ + D-fructose-6-phosphate in the cytosol. ATP:D-fructose 6-phosphotransferase (EC 2.7.1.4), encoded by DK181_RS02210.
- D-mannose-6-phosphate <=> D-fructose-6-phosphate in the cytosol. D-Mannose-6-phosphate ketol-isomerase (EC 5.3.1.8), encoded by DK181_RS02215.
- NAD + D-mannitol-1-phosphate <=> NADH + H+ + D-fructose-6-phosphate in the cytosol. D-Mannitol-1-phosphate:NAD+ 5-oxidoreductase (EC 1.1.1.17), encoded by DK181_RS06565.
- D-fructose-6-phosphate <=> D-glucose-6-phosphate in the cytosol. D-Glucose-6-phosphate ketol-isomerase (EC 5.3.1.9), encoded by DK181_RS09980.
- H2O + 2 NAD + L-Histidinol <=> 2 NADH + 3 H+ + L-Histidine in the cytosol. L-Histidinol:NAD+ oxidoreductase (EC 1.1.1.23), encoded by DK181_RS06235.
- 33.1 H2O + 28.32 ATP + 0.0002 NAD + 0.0002 NADP + 0.0002 CoA + 1e-05 FAD + 1e-05 Pyridoxal phosphate + 1e-05 S-Adenosyl-L-methionine + 0.15 L-Glutamate + 0.758 UDP-glucose + 0.163 Glycine + 0.196 L-Alanine + 0.31 UDP-N-acetylglucosamine + 4.92 GTP + 0.165 L-Lysine + 0.147 L-Aspartate + 0.0646 UDP-galactose + 1e-05 FMN + 0.097 L-Arginine + 0.06 CTP + 0.112 L-Glutamine + 0.156 L-Serine + 1e-05 Thiamine diphosphate + 0.057 L-Methionine + 0.0762 UTP + 0.0227 L-Tryptophan + 0.109 L-Phenylalanine + 0.0912 L-Tyrosine + 0.0118 L-Cysteine + 1e-05 Tetrahydrofolate + 0.248 L-Leucine + 0.0174 dATP + 0.158 D-Alanine + 0.044 L-Histidine + 0.083 L-Proline + 0.107 L-Asparagine + 0.164 L-Valine + 0.135 L-Threonine + 0.0002 Chorismate + 0.0134 dGTP + 1e-05 Mg + 0.00079 Phosphatidylglycerol + 0.166 L-Isoleucine + 0.0134 dCTP + 0.0174 TTP + 1e-05 Pyridoxine phosphate + 1e-05 Pyridoxamine phosphate + 0.0086 dTDPglucose + 0.0081 N-Formylmethionyl-tRNA + 0.172 dTDP-rhamnose + 0.0646 UDP-alpha-D-galactofuranose + 0.075 Stearoyl-[acyl-carrier protein] + 1e-05 Tetrahydropteroyltri-L-glutamate + 0.0002 Bactoprenyl diphosphate + 0.184 Myristoyl-ACP + 0.064 (2E)-Hexadecenoyl-[acp] + 0.535 hexadecanoyl-acp + 0.146 Lys-type peptidoglycan + 1.8e-05 Cardiolipin + 0.143 (2E)-Octadecenoyl-[acp] + 0.00013 Glycerophosphoglycoglycerolipid => 28.242 ADP + 33.1 Phosphate + 0.3401 PPi + 4.86 GDP + 33.1 H+ in the cytosol. bio00001, no gene assigned.
- 2-Isopropylmalate <=> 3-Isopropylmalate in the cytosol. 3-isopropylmalate dehydratase (EC 4.2.1.33), encoded by DK181_RS06120 and DK181_RS06115.
- H2O + Undecaprenylphosphate => Phosphate + Undecaprenol in the cytosol. udcpp hydrolysis, no gene assigned.
- H2O + Dextran => D-Glucose + Dextran(n=2) in the cytosol. R11309 (EC 3.2.1.70, 3.2.1.11), encoded by DK181_RS04045 or DK181_RS10230.
- H2O + Maltodextrin => 2 Maltose in the cytosol. R11262 (EC 3.2.1.1), encoded by DK181_RS08425.
- Phosphoenolpyruvate + H+ + CDP => Pyruvate + CTP in the cytosol. CTP:pyruvate O2-phosphotransferase (EC 2.7.1.40), encoded by DK181_RS06595.
- Formate + CTP + H+ => H2O + CO2 + dCTP in the cytosol. R11636 (EC 1.1.98.6), encoded by DK181_RS10335.
- UDP + Phosphoenolpyruvate + H+ => Pyruvate + UTP in the cytosol. UTP:pyruvate O2-phosphotransferase (EC 2.7.1.40), encoded by DK181_RS06595.
- Formate + UTP + H+ => H2O + CO2 + dUTP in the cytosol. R11635 (EC 1.1.98.6), encoded by DK181_RS10335.
- GTP + Formate + H+ => H2O + CO2 + dGTP in the cytosol. R11633 (EC 1.1.98.6), encoded by DK181_RS10335.
- ATP + Formate + H+ => H2O + CO2 + dATP in the cytosol. R11634 (EC 1.1.98.6), encoded by DK181_RS10335.
- Phosphoenolpyruvate + Protein histidine => Pyruvate + Protein N-pros-phosphohistidine in the cytosol. Phosphoenolpyruvate:protein-L-histidine N-pros-phosphotransferase (EC 2.7.3.9), encoded by DK181_RS07280 and DK181_RS07285 and DK181_RS02985.
- Undecaprenyl-diphospho-N-acetylmuramoyl-(N-acetylglucosamine)-L-alanyl-gamma-D-glutamyl-L-lysyl-(L-alanyl-L-alanyl)-D-alanyl-D-alanine => Bactoprenyl diphosphate + Lys-type peptidoglycan in the cytosol. PG(lys type), encoded by (DK181_RS09800 or DK181_RS00780 or DK181_RS01735) and (DK181_RS09580 or DK181_RS01005) and (DK181_RS01850 or DK181_RS03420).
- Phosphate + H+ + N-Carbamoylputrescine <=> Putrescine + Carbamoylphosphate in the cytosol. Carbamoyl-phosphate:putrescine carbamoyltransferase (EC 2.1.3.6), encoded by DK181_RS10135.
- H2O + Adenosine 3-5-bisphosphate => Phosphate + AMP in the cytosol. Adenosine 3',5'-bisphosphate 3'(2')-phosphohydrolase (EC 3.1.3.7), encoded by DK181_RS07020.
- NADPH + Oxidized ferredoxin => NADP + H+ + Reduced ferredoxin in the cytosol. Ferredoxin:NADP+ oxidoreductase (EC 1.18.1.2), encoded by DK181_RS08005 or DK181_RS05825.
- 2 NADH + Oxygen + 2 H+ => 2 H2O + 2 NAD in the cytosol. rxn13771 (EC 1.6.3.4), encoded by DK181_RS04435.
- 2 Reduced glutathione + H+ + Arsenate => H2O + Oxidized glutathione + Arsenite in the cytosol. glutharedoxin:arsenate oxidoreductase (EC 1.20.4.1), encoded by DK181_RS02615.
- 0.075 Stearoyl-[acyl-carrier protein] + 0.184 Myristoyl-ACP + 0.064 (2E)-Hexadecenoyl-[acp] + 0.535 hexadecanoyl-acp + 0.143 (2E)-Octadecenoyl-[acp] => Acyl-ACP in the cytosol. FA acyl-ACP, no gene assigned.
- Phosphate + H+ + Acyl-ACP <=> Acyl-carrier protein + Acyl phosphate in the cytosol. R12240 (EC 2.3.1.274), encoded by DK181_RS00230.
- Glycerol-3-phosphate + Acyl phosphate => Phosphate + H+ + 1-Acyl-sn-glycerol 3-phosphate in the cytosol. R12241 (EC 2.3.1.275), encoded by DK181_RS06690.
- H+ + Acyl-ACP + 1-Acyl-sn-glycerol 3-phosphate => Acyl-carrier protein + 1,2-diacyl-sn-glycerol 3-phosphate in the cytosol. acyl-ACP:1-acyl-sn-glycerol-3-phosphate 2-O-acyltransferase (EC 2.3.1.51), encoded by DK181_RS03020.
- apo-ACP <=> in the cytosol. ACP_sink, encoded by DK181_RS00235 or DK181_RS09550.
- Oxidized ferredoxin <=> in the cytosol. fdxox_sink, encoded by DK181_RS03890.
- Reduced thioredoxin <=> in the cytosol. trdrd_sink, encoded by DK181_RS04650 or DK181_RS02715 or DK181_RS09275 or DK181_RS09850.
- UDP-glucose + 1,2-Diacyl-3-O-(alpha-D-glucopyranosyl)-sn-glycerol => UDP + alpha-Kojibiosyldiacylglycerol in the cytosol. UDP-glucose:1,2-diacyl-3-O-(alpha-D-glucopyranosyl)-sn-glycerol (EC 2.4.1.208), encoded by DK181_RS08410.
- Phosphatidylglycerol + alpha-Kojibiosyldiacylglycerol <=> 1,2-Diacyl-sn-glycerol + Glycerophosphoglycoglycerolipid in the cytosol. R10849 (EC 2.7.8.20), encoded by DK181_RS06185.
- UDP-glucose + 1,2-Diacyl-sn-glycerol => UDP + 1,2-Diacyl-3-O-(alpha-D-glucopyranosyl)-sn-glycerol in the cytosol. R10850 (EC 2.4.1.337), encoded by DK181_RS05605 or DK181_RS08405.